One subsystem of draft (petemeng/metagenomics-best-practices), a genome-scale metabolic model of an organism or community that the file does not name: 15 reactions and 1 gene.
The model file names no subsystems; reactions are grouped by the subsystem or pathway that their identifiers have in BiGG, VMH, KEGG or MetaCyc, so a group may be only a fragment of its pathway.

reaction | equation | compartment | EC | gene rule | PMID
L oxoproline transport via ABC system | 5-Oxoproline [periplasm] + ATP [cytosol] + H2O [cytosol] => 5-Oxoproline [cytosol] + ADP [cytosol] + H+ [cytosol] + Phosphate [cytosol] | several | - | - | -
L Alaninylglutamate  LalaLglu  transport via ABC system  periplasm | L-alanine-L-glutamate [periplasm] + ATP [cytosol] + H2O [cytosol] => L-alanine-L-glutamate [cytosol] + ADP [cytosol] + H+ [cytosol] + Phosphate [cytosol] | several | - | SGB_008__k141_23671_4 | -
L Alaninylhistidine  Ala His  transport via ABC system  periplasm | L alaninylhistidine [periplasm] + ATP [cytosol] + H2O [cytosol] => ADP [cytosol] + L alaninylhistidine [cytosol] + H+ [cytosol] + Phosphate [cytosol] | several | - | SGB_008__k141_23671_4 | -
L Alaninylleucine  Ala Leu  transport via ABC system  periplasm | L alaninylleucine [periplasm] + ATP [cytosol] + H2O [cytosol] => ADP [cytosol] + L alaninylleucine [cytosol] + H+ [cytosol] + Phosphate [cytosol] | several | - | SGB_008__k141_23671_4 | -
L Alaninylthreonine  Ala thr  transport via ABC system  periplasm | L alaninylthreonine [periplasm] + ATP [cytosol] + H2O [cytosol] => ADP [cytosol] + L alaninylthreonine [cytosol] + H+ [cytosol] + Phosphate [cytosol] | several | - | SGB_008__k141_23671_4 | -
L Alaninyltryptophan  Ala Trp  transport via ABC system  periplasm | L alaninyltryptophan [periplasm] + ATP [cytosol] + H2O [cytosol] => ADP [cytosol] + L alaninyltryptophan [cytosol] + H+ [cytosol] + Phosphate [cytosol] | several | - | SGB_008__k141_23671_4 | -
L Glycinylglutamine  Gly Gln  transport via ABC system  periplasm | ATP [cytosol] + L glycinylglutamine [periplasm] + H2O [cytosol] => ADP [cytosol] + L glycinylglutamine [cytosol] + H+ [cytosol] + Phosphate [cytosol] | several | - | SGB_008__k141_23671_4 | -
L Glycinylglutamate  Gly Glu  transport via ABC system  periplasm | ATP [cytosol] + L glycinylglutamate [periplasm] + H2O [cytosol] => ADP [cytosol] + L glycinylglutamate [cytosol] + H+ [cytosol] + Phosphate [cytosol] | several | - | SGB_008__k141_23671_4 | -
L Glycinilglycine  Gly Gly  transport via ABC system  periplasm | ATP [cytosol] + Glycylglycine [periplasm] + H2O [cytosol] => ADP [cytosol] + Glycylglycine [cytosol] + H+ [cytosol] + Phosphate [cytosol] | several | - | SGB_008__k141_23671_4 | -
L Glycinylmethionine  Gly Met  transport via ABC system  periplasm | ATP [cytosol] + L Glycinylmethionine [periplasm] + H2O [cytosol] => ADP [cytosol] + L Glycinylmethionine [cytosol] + H+ [cytosol] + Phosphate [cytosol] | several | - | SGB_008__k141_23671_4 | -
L Glycinilphenylalanin  Gly Phe  transport via ABC system  periplasm | ATP [cytosol] + Glycylphenylalanine [periplasm] + H2O [cytosol] => ADP [cytosol] + Glycylphenylalanine [cytosol] + H+ [cytosol] + Phosphate [cytosol] | several | - | SGB_008__k141_23671_4 | -
L Glycinylserine  Gly Ser  transport via ABC system  periplasm | ATP [cytosol] + L glycinylserine [periplasm] + H2O [cytosol] => ADP [cytosol] + L glycinylserine [cytosol] + H+ [cytosol] + Phosphate [cytosol] | several | - | SGB_008__k141_23671_4 | -
L Histidinylglycine  His Gly  transport via ABC system  periplasm | ATP [cytosol] + H2O [cytosol] + L histidinylglycine [periplasm] => ADP [cytosol] + H+ [cytosol] + L histidinylglycine [cytosol] + Phosphate [cytosol] | several | - | SGB_008__k141_23671_4 | -
L Histidinylhistidine  His His  transport via ABC system  periplasm | ATP [cytosol] + H2O [cytosol] + L histidinylhistidine [periplasm] => ADP [cytosol] + H+ [cytosol] + L histidinylhistidine [cytosol] + Phosphate [cytosol] | several | - | SGB_008__k141_23671_4 | -
L leucylleucine  leuleu  transport via ABC system  periplasm | ATP [cytosol] + H2O [cytosol] + Leucylleucine [periplasm] => ADP [cytosol] + H+ [cytosol] + Leucylleucine [cytosol] + Phosphate [cytosol] | several | - | SGB_008__k141_23671_4 | -

Subsystem: Transport, ABC system